Cardiolipin Biosynthesis CL(18:1(9Z)/20:3(11Z,14Z,17Z)/22:5(4Z,7Z,10Z,13Z,16Z)/18:2(9Z,12Z)) (SMP0654331)

Organism: Rattus norvegicus
Category: Metabolite Pathway / Metabolic

Summary
Cardiolipin (CL) is an important component of the inner mitochondrial membrane where it constitutes about 20% of the total lipid composition. It is essential for the optimal function of numerous enzymes that are involved in mitochondrial energy metabolism (Wikipedia). Cardiolipin biosynthesis occurs mainly in the mitochondria, but there also exists an alternative synthesis route for CDP-diacylglycerol that takes place in the endoplasmic reticulum. This second route may supplement this pathway. All membrane-localized enzymes are coloured dark green in the image. First, dihydroxyacetone phosphate (or glycerone phosphate) from glycolysis is used by the cytosolic enzyme glycerol-3-phosphate dehydrogenase [NAD(+)] to synthesize sn-glycerol 3-phosphate. Second, the mitochondrial outer membrane enzyme glycerol-3-phosphate acyltransferase esterifies an acyl-group to the sn-1 position of sn-glycerol 3-phosphate to form 1-acyl-sn-glycerol 3-phosphate (lysophosphatidic acid or LPA). Third, the enzyme 1-acyl-sn-glycerol-3-phosphate acyltransferase converts LPA into phosphatidic acid (PA or 1,2-diacyl-sn-glycerol 3-phosphate) by esterifying an acyl-group to the sn-2 position of the glycerol backbone. PA is then transferred to the inner mitochondrial membrane to continue cardiolipin synthesis. Fourth, magnesium-dependent phosphatidate cytidylyltransferase catalyzes the conversion of PA into CDP-diacylglycerol. Fifth, CDP-diacylglycerol--glycerol-3-phosphate 3-phosphatidyltransferase synthesizes phosphatidylglycerophosphate (PGP). Sixth, phosphatidylglycerophosphatase and protein-tyrosine phosphatase dephosphorylates PGP to form phosphatidylglycerol (PG). Last, cardiolipin synthase catalyzes the synthesis of cardiolipin by transferring a phosphatidyl group from a second CDP-diacylglycerol to PG. It requires a divalent metal cation cofactor.

References
PMID 15057822, PMID 22673903, PMID 15489334, PMID 15632090